One subsystem of Ectocarpus_Saccharina_orthofinder (natJimenez/eukaryo_methods), a genome-scale metabolic model of an organism or community that the file does not name: 3 reactions and 4 genes.

reaction | equation | compartment | EC | gene rule | PMID
serine palmitoyltransferase | H+ + L-serine + palmitoyl-CoA -> 3-dehydrosphinganine + CoA + CO2 | cytosol | - | (CBN76133.1) or (CBN76133.1 and CBN79114.1) | -
3-ketodihydrosphingosine reductase | H+ + 3-dehydrosphinganine + NADPH -> D-erythro-sphinganine + NADP+ | cytosol | - | CBJ25969.1 | -
sphinganine kinase | D-erythro-sphinganine + ATP -> H+ + sphinganine 1-phosphate + ADP | cytosol | - | CBN76438.1 | -

Genes: CBJ25969.1, CBN76133.1, CBN79114.1, CBN76438.1

Subsystem: sphingolipid biosynthesis (plants)